ecModel_batch (SysBioChalmers/EnzymeConstrained_humanModels): Transport reactions (part 10 of 15)
Organism: Homo sapiens
3231 reactions and 354 genes.

reaction | equation | compartment | EC | gene rule | PMID
HMR_0191No3: (No3) | 4.6296e-05 prot_Q5K4L6 [extracellular] + pmet_HMR_0191 [extracellular] => tridecylic acid [cytosol] | several | - | SLC27A3 | -
HMR_0191No4: (No4) | 4.6296e-05 prot_Q01469 [extracellular] + pmet_HMR_0191 [extracellular] => tridecylic acid [cytosol] | several | - | FABP5 | -
HMR_0191No5: (No5) | 4.6296e-05 prot_Q6P1M0 [extracellular] + pmet_HMR_0191 [extracellular] => tridecylic acid [cytosol] | several | - | SLC27A4 | -
HMR_0198 | ATP [cytosol] + H2O [cytosol] + myristic acid [cytosol] => ADP [cytosol] + H+ [cytosol] + myristic acid [extracellular] + Pi [cytosol] | several | - | ABCA1 | -
arm_HMR_0195: (arm) | myristic acid => pmet_HMR_0195 | extracellular | - | FABP3 or SLC27A1 or SLC27A3 or FABP5 or SLC27A4 | -
HMR_0195No1: (No1) | 4.6296e-05 prot_P05413 [extracellular] + pmet_HMR_0195 [extracellular] => myristic acid [cytosol] | several | - | FABP3 | -
HMR_0195No2: (No2) | 4.6296e-05 prot_Q6PCB7 [extracellular] + pmet_HMR_0195 [extracellular] => myristic acid [cytosol] | several | - | SLC27A1 | -
HMR_0195No3: (No3) | 4.6296e-05 prot_Q5K4L6 [extracellular] + pmet_HMR_0195 [extracellular] => myristic acid [cytosol] | several | - | SLC27A3 | -
HMR_0195No4: (No4) | 4.6296e-05 prot_Q01469 [extracellular] + pmet_HMR_0195 [extracellular] => myristic acid [cytosol] | several | - | FABP5 | -
HMR_0195No5: (No5) | 4.6296e-05 prot_Q6P1M0 [extracellular] + pmet_HMR_0195 [extracellular] => myristic acid [cytosol] | several | - | SLC27A4 | -
HMR_0211: HMR 0211 | ATP [cytosol] + H2O [cytosol] + physeteric acid [cytosol] => ADP [cytosol] + H+ [cytosol] + physeteric acid [extracellular] + Pi [cytosol] | several | - | ABCA1 | -
arm_HMR_0208: (arm) | physeteric acid => pmet_HMR_0208 | extracellular | - | FABP3 or SLC27A1 or SLC27A3 or FABP5 or SLC27A4 | -
HMR_0208No1: (No1) | 4.6296e-05 prot_P05413 [extracellular] + pmet_HMR_0208 [extracellular] => physeteric acid [cytosol] | several | - | FABP3 | -
HMR_0208No2: (No2) | 4.6296e-05 prot_Q6PCB7 [extracellular] + pmet_HMR_0208 [extracellular] => physeteric acid [cytosol] | several | - | SLC27A1 | -
HMR_0208No3: (No3) | 4.6296e-05 prot_Q5K4L6 [extracellular] + pmet_HMR_0208 [extracellular] => physeteric acid [cytosol] | several | - | SLC27A3 | -
HMR_0208No4: (No4) | 4.6296e-05 prot_Q01469 [extracellular] + pmet_HMR_0208 [extracellular] => physeteric acid [cytosol] | several | - | FABP5 | -
HMR_0208No5: (No5) | 4.6296e-05 prot_Q6P1M0 [extracellular] + pmet_HMR_0208 [extracellular] => physeteric acid [cytosol] | several | - | SLC27A4 | -
HMR_0215: HMR 0215 | ATP [cytosol] + H2O [cytosol] + pentadecylic acid [cytosol] => ADP [cytosol] + H+ [cytosol] + pentadecylic acid [extracellular] + Pi [cytosol] | several | - | ABCA1 | -
arm_HMR_0212: (arm) | pentadecylic acid => pmet_HMR_0212 | extracellular | - | FABP3 or SLC27A1 or SLC27A3 or FABP5 or SLC27A4 | -
HMR_0212No1: (No1) | 4.6296e-05 prot_P05413 [extracellular] + pmet_HMR_0212 [extracellular] => pentadecylic acid [cytosol] | several | - | FABP3 | -
HMR_0212No2: (No2) | 4.6296e-05 prot_Q6PCB7 [extracellular] + pmet_HMR_0212 [extracellular] => pentadecylic acid [cytosol] | several | - | SLC27A1 | -
HMR_0212No3: (No3) | 4.6296e-05 prot_Q5K4L6 [extracellular] + pmet_HMR_0212 [extracellular] => pentadecylic acid [cytosol] | several | - | SLC27A3 | -
HMR_0212No4: (No4) | 4.6296e-05 prot_Q01469 [extracellular] + pmet_HMR_0212 [extracellular] => pentadecylic acid [cytosol] | several | - | FABP5 | -
HMR_0212No5: (No5) | 4.6296e-05 prot_Q6P1M0 [extracellular] + pmet_HMR_0212 [extracellular] => pentadecylic acid [cytosol] | several | - | SLC27A4 | -
HMR_0224 | ATP [cytosol] + H2O [cytosol] + palmitate [cytosol] => ADP [cytosol] + H+ [cytosol] + palmitate [extracellular] + Pi [cytosol] | several | - | ABCA1 | -
arm_HMR_0216: (arm) | palmitate => pmet_HMR_0216 | extracellular | - | FABP3 or SLC27A1 or SLC27A3 or FABP5 or SLC27A4 | -
HMR_0216No1: (No1) | 0.010684 prot_P05413 [extracellular] + pmet_HMR_0216 [extracellular] => palmitate [cytosol] | several | - | FABP3 | -
r2498: ATP-Binding Cassette (ABC) Tcdb:3.A.1.203.3 | ATP [cytosol] + H2O [cytosol] + palmitate [cytosol] => ADP [cytosol] + H+ [cytosol] + palmitate [peroxisome] + Pi [cytosol] | several | - | ABCD1 | -
HMR_0216No2: (No2) | 0.010684 prot_Q6PCB7 [extracellular] + pmet_HMR_0216 [extracellular] => palmitate [cytosol] | several | - | SLC27A1 | -
HMR_0216No3: (No3) | 0.010684 prot_Q5K4L6 [extracellular] + pmet_HMR_0216 [extracellular] => palmitate [cytosol] | several | - | SLC27A3 | -
HMR_0216No4: (No4) | 0.010684 prot_Q01469 [extracellular] + pmet_HMR_0216 [extracellular] => palmitate [cytosol] | several | - | FABP5 | -
HMR_0216No5: (No5) | 0.010684 prot_Q6P1M0 [extracellular] + pmet_HMR_0216 [extracellular] => palmitate [cytosol] | several | - | SLC27A4 | -
arm_HMR_8939: (arm) | Na+ + palmitate => pmet_HMR_8939 | extracellular | - | SLC27A1 or SLC27A3 or SLC27A4 | -
HMR_8939No1: (No1) | 0.010684 prot_Q6PCB7 [extracellular] + pmet_HMR_8939 [extracellular] => Na+ [cytosol] + palmitate [cytosol] | several | - | SLC27A1 | -
HMR_8939No2: (No2) | 0.010684 prot_Q5K4L6 [extracellular] + pmet_HMR_8939 [extracellular] => Na+ [cytosol] + palmitate [cytosol] | several | - | SLC27A3 | -
HMR_8939No3: (No3) | 0.010684 prot_Q6P1M0 [extracellular] + pmet_HMR_8939 [extracellular] => Na+ [cytosol] + palmitate [cytosol] | several | - | SLC27A4 | -
PALFATPtcNo1: Transport of Hexadecanoate (No1) | ATP [cytosol] + CoA [cytosol] + palmitate [extracellular] + 4.6296e-05 prot_Q6P1M0 [extracellular] => AMP [cytosol] + palmitoyl-CoA [cytosol] + PPi [cytosol] | several | - | SLC27A4 | -
arm_HMR_3011: (arm) | ATP + H2O + palmitoyl-CoA => pmet_HMR_3011 | cytosol | - | IDH3G or ABCD1 or SLC6A8 or SSR4 or SRPK3 or BCAP31 or PLXNB3 or L1CAM | -
HMR_3011No1: (No1) | 1.7361 prot_P51553 [extracellular] + pmet_HMR_3011 [cytosol] => ADP [cytosol] + H+ [cytosol] + palmitoyl-CoA [peroxisome] + Pi [cytosol] | several | - | IDH3G | -
HMR_3011No2: (No2) | 1.7361 prot_P33897 [extracellular] + pmet_HMR_3011 [cytosol] => ADP [cytosol] + H+ [cytosol] + palmitoyl-CoA [peroxisome] + Pi [cytosol] | several | - | ABCD1 | -
HMR_3011No3: (No3) | 1.7361 prot_P48029 [extracellular] + pmet_HMR_3011 [cytosol] => ADP [cytosol] + H+ [cytosol] + palmitoyl-CoA [peroxisome] + Pi [cytosol] | several | - | SLC6A8 | -
HMR_3011No4: (No4) | 1.7361 prot_P51571 [extracellular] + pmet_HMR_3011 [cytosol] => ADP [cytosol] + H+ [cytosol] + palmitoyl-CoA [peroxisome] + Pi [cytosol] | several | - | SSR4 | -
HMR_3011No5: (No5) | 1.7361 prot_Q9UPE1 [extracellular] + pmet_HMR_3011 [cytosol] => ADP [cytosol] + H+ [cytosol] + palmitoyl-CoA [peroxisome] + Pi [cytosol] | several | - | SRPK3 | -
HMR_3011No6: (No6) | 1.7361 prot_P51572 [extracellular] + pmet_HMR_3011 [cytosol] => ADP [cytosol] + H+ [cytosol] + palmitoyl-CoA [peroxisome] + Pi [cytosol] | several | - | BCAP31 | -
HMR_3011No7: (No7) | 1.7361 prot_Q9ULL4 [extracellular] + pmet_HMR_3011 [cytosol] => ADP [cytosol] + H+ [cytosol] + palmitoyl-CoA [peroxisome] + Pi [cytosol] | several | - | PLXNB3 | -
HMR_3011No8: (No8) | 1.7361 prot_P32004 [extracellular] + pmet_HMR_3011 [cytosol] => ADP [cytosol] + H+ [cytosol] + palmitoyl-CoA [peroxisome] + Pi [cytosol] | several | - | L1CAM | -
HMR_0231 | ATP [cytosol] + H2O [cytosol] + palmitolate [cytosol] => ADP [cytosol] + H+ [cytosol] + palmitolate [extracellular] + Pi [cytosol] | several | - | ABCA1 | -
arm_HMR_0225: (arm) | palmitolate => pmet_HMR_0225 | extracellular | - | FABP3 or SLC27A1 or SLC27A3 or FABP5 or SLC27A4 | -
HMR_0225No1: (No1) | 4.6296e-05 prot_P05413 [extracellular] + pmet_HMR_0225 [extracellular] => palmitolate [cytosol] | several | - | FABP3 | -
r2514m: Transport of Hexadecenoate (N-C16:1) via Carnitine Antiport, Mitochondrial | L-carnitine [mitochondria] + palmitolate [cytosol] => L-carnitine [cytosol] + palmitolate [mitochondria] | several | 2.7.1.91 | - | -
HMR_8676 | L-carnitine [cytosol] => L-carnitine [extracellular] | several | - | SLC22A4 or SLC22A5 | -
HMR_8677 | L-carnitine [extracellular] + Na+ [extracellular] => L-carnitine [cytosol] + Na+ [cytosol] | several | - | SLC22A15 or SLC22A5 | -
HMR_2590 | L-carnitine [cytosol] => L-carnitine [mitochondria] | several | - | SLC25A20 or SLC22A5 | -
arm_HMR_0158_REV: (reversible) (arm) | butyryl-CoA [cytosol] + L-carnitine [mitochondria] => pmet_HMR_0158_REV [cytosol] | several | - | ELOVL5 or AGPAT4 or PNPLA3 or TAFAZZIN or LPCAT3 or LPGAT1 or MBOAT7 or ESCO1 or MBOAT2 or EGFR or OXSM or AGPAT3 or SLC33A1 or ELOVL6 or ESCO2 or LPCAT4 or HYAL3 | -
HMR_0158_REVNo1: (reversible) (No1) | 1.8519e-05 prot_Q9NYP7 [extracellular] + pmet_HMR_0158_REV [cytosol] => butyryl-CoA [mitochondria] + L-carnitine [cytosol] | several | - | ELOVL5 | -
arm_HMR_0158: (arm) | butyryl-CoA [mitochondria] + L-carnitine [cytosol] => pmet_HMR_0158 [mitochondria] | several | - | ELOVL5 or AGPAT4 or PNPLA3 or TAFAZZIN or LPCAT3 or LPGAT1 or MBOAT7 or ESCO1 or MBOAT2 or EGFR or OXSM or AGPAT3 or SLC33A1 or ELOVL6 or ESCO2 or LPCAT4 or HYAL3 | -
HMR_0158No1: (No1) | 1.8519e-05 prot_Q9NYP7 [extracellular] + pmet_HMR_0158 [mitochondria] => butyryl-CoA [cytosol] + L-carnitine [mitochondria] | several | - | ELOVL5 | -
HMR_0158No2: (No2) | 1.8519e-05 prot_Q9NRZ5 [extracellular] + pmet_HMR_0158 [mitochondria] => butyryl-CoA [cytosol] + L-carnitine [mitochondria] | several | - | AGPAT4 | -
HMR_0158No3: (No3) | 3.1095e-08 prot_Q9NST1 [extracellular] + pmet_HMR_0158 [mitochondria] => butyryl-CoA [cytosol] + L-carnitine [mitochondria] | several | - | PNPLA3 | -
HMR_0158No4: (No4) | pmet_HMR_0158 [mitochondria] + 5.0413e-07 prot_Q16635 [extracellular] => butyryl-CoA [cytosol] + L-carnitine [mitochondria] | several | - | TAFAZZIN | -
HMR_0158No5: (No5) | 0.00038389 prot_Q6P1A2 [extracellular] + pmet_HMR_0158 [mitochondria] => butyryl-CoA [cytosol] + L-carnitine [mitochondria] | several | - | LPCAT3 | -
HMR_0158No6: (No6) | 1.8519e-05 prot_Q92604 [extracellular] + pmet_HMR_0158 [mitochondria] => butyryl-CoA [cytosol] + L-carnitine [mitochondria] | several | - | LPGAT1 | -
HMR_0158No7: (No7) | 1.8519e-05 prot_Q96N66 [extracellular] + pmet_HMR_0158 [mitochondria] => butyryl-CoA [cytosol] + L-carnitine [mitochondria] | several | - | MBOAT7 | -
HMR_0158No8: (No8) | 1.8519e-05 prot_Q5FWF5 [extracellular] + pmet_HMR_0158 [mitochondria] => butyryl-CoA [cytosol] + L-carnitine [mitochondria] | several | - | ESCO1 | -
HMR_0158No9: (No9) | 1.8519e-05 prot_Q6ZWT7 [extracellular] + pmet_HMR_0158 [mitochondria] => butyryl-CoA [cytosol] + L-carnitine [mitochondria] | several | - | MBOAT2 | -
HMR_0158No10: (No10) | 7.0146e-07 prot_P00533 [extracellular] + pmet_HMR_0158 [mitochondria] => butyryl-CoA [cytosol] + L-carnitine [mitochondria] | several | - | EGFR | -
HMR_0158No11: (No11) | 5.0413e-07 prot_Q9NWU1 [extracellular] + pmet_HMR_0158 [mitochondria] => butyryl-CoA [cytosol] + L-carnitine [mitochondria] | several | - | OXSM | -
HMR_0158No12: (No12) | 1.8519e-05 prot_Q9NRZ7 [extracellular] + pmet_HMR_0158 [mitochondria] => butyryl-CoA [cytosol] + L-carnitine [mitochondria] | several | - | AGPAT3 | -
HMR_0158No13: (No13) | pmet_HMR_0158 [mitochondria] + 5.0413e-07 prot_O00400 [extracellular] => butyryl-CoA [cytosol] + L-carnitine [mitochondria] | several | - | SLC33A1 | -
HMR_0158No14: (No14) | 1.8519e-05 prot_Q9H5J4 [extracellular] + pmet_HMR_0158 [mitochondria] => butyryl-CoA [cytosol] + L-carnitine [mitochondria] | several | - | ELOVL6 | -
HMR_0158No15: (No15) | 1.8519e-05 prot_Q56NI9 [extracellular] + pmet_HMR_0158 [mitochondria] => butyryl-CoA [cytosol] + L-carnitine [mitochondria] | several | - | ESCO2 | -
HMR_0158No16: (No16) | 0.00038389 prot_Q643R3 [extracellular] + pmet_HMR_0158 [mitochondria] => butyryl-CoA [cytosol] + L-carnitine [mitochondria] | several | - | LPCAT4 | -
HMR_0158No17: (No17) | 2.0966e-06 prot_O43820 [extracellular] + pmet_HMR_0158 [mitochondria] => butyryl-CoA [cytosol] + L-carnitine [mitochondria] | several | - | HYAL3 | -
HMR_3026 | L-carnitine [cytosol] => L-carnitine [peroxisome] | several | - | SLC22A5 | -
HMR_3026_REV: (reversible) | L-carnitine [peroxisome] => L-carnitine [cytosol] | several | - | SLC22A5 | -
HMR_2777 | L-carnitine [cytosol] => L-carnitine [endoplasmic reticulum] | several | - | SLC22A5 | -
HMR_2777_REV: (reversible) | L-carnitine [endoplasmic reticulum] => L-carnitine [cytosol] | several | - | SLC22A5 | -
CRNtHa: L-Carnitine Outward Transport (H+ Antiport) | H+ [extracellular] + L-carnitine [cytosol] => H+ [cytosol] + L-carnitine [extracellular] | several | - | SLC22A4 | -
HMR_8676_REV: (reversible) | L-carnitine [extracellular] => L-carnitine [cytosol] | several | - | SLC22A4 or SLC22A5 | -
r2514m_REV: Transport of Hexadecenoate (N-C16:1) via Carnitine Antiport, Mitochondrial (reversible) | L-carnitine [cytosol] + palmitolate [mitochondria] => L-carnitine [mitochondria] + palmitolate [cytosol] | several | 2.7.1.91 | - | -
C4xNo1: Esterification of Butyrylcoa to Butyrylcarnitine for Transport (No1) | butyryl-CoA [peroxisome] + L-carnitine [peroxisome] + 0.00075689 prot_Q9UKG9 [extracellular] => CoA [peroxisome] + O-butanoylcarnitine [peroxisome] | several | - | CROT | -
C4tcx: Transport of Bytyrylcarnitine from Peroxisomes | O-butanoylcarnitine [peroxisome] => O-butanoylcarnitine [cytosol] | several | - | SLC25A20 | -
C4tmc: Transport of Bytyrylcarnitine into Mitochondrial Matrix | O-butanoylcarnitine [cytosol] => O-butanoylcarnitine [mitochondria] | several | - | SLC25A20 | -
C4tmc_REV: Transport of Bytyrylcarnitine into Mitochondrial Matrix (reversible) | O-butanoylcarnitine [mitochondria] => O-butanoylcarnitine [cytosol] | several | - | SLC25A20 | -
C4tcx_REV: Transport of Bytyrylcarnitine from Peroxisomes (reversible) | O-butanoylcarnitine [cytosol] => O-butanoylcarnitine [peroxisome] | several | - | SLC25A20 | -
C4x_REVNo1: Esterification of Butyrylcoa to Butyrylcarnitine for Transport (reversible) (No1) | CoA [peroxisome] + O-butanoylcarnitine [peroxisome] + 0.00075689 prot_Q9UKG9 [extracellular] => butyryl-CoA [peroxisome] + L-carnitine [peroxisome] | several | - | CROT | -
C6COAtNo1: Esterification of Of Hexanoylcoa for Transport into Cytosol (No1) | hexanoyl-CoA [peroxisome] + L-carnitine [peroxisome] + 0.00075689 prot_Q9UKG9 [extracellular] => CoA [peroxisome] + Hexanoyl Carnitine [peroxisome] | several | - | CROT | -
C6CRNtcx: Transport of Hexanoylcarnitine into Cytosol | Hexanoyl Carnitine [peroxisome] => Hexanoyl Carnitine [cytosol] | several | - | SLC25A20 | -
C6CRNtcx_REV: Transport of Hexanoylcarnitine into Cytosol (reversible) | Hexanoyl Carnitine [cytosol] => Hexanoyl Carnitine [peroxisome] | several | - | SLC25A20 | -
C6COAt_REVNo1: Esterification of Of Hexanoylcoa for Transport into Cytosol (reversible) (No1) | CoA [peroxisome] + Hexanoyl Carnitine [peroxisome] + 0.00075689 prot_Q9UKG9 [extracellular] => hexanoyl-CoA [peroxisome] + L-carnitine [peroxisome] | several | - | CROT | -
HMR_0158_REVNo2: (reversible) (No2) | 1.8519e-05 prot_Q9NRZ5 [extracellular] + pmet_HMR_0158_REV [cytosol] => butyryl-CoA [mitochondria] + L-carnitine [cytosol] | several | - | AGPAT4 | -
HMR_0158_REVNo3: (reversible) (No3) | 3.1095e-08 prot_Q9NST1 [extracellular] + pmet_HMR_0158_REV [cytosol] => butyryl-CoA [mitochondria] + L-carnitine [cytosol] | several | - | PNPLA3 | -
HMR_0158_REVNo4: (reversible) (No4) | 5.0413e-07 prot_Q16635 [extracellular] + pmet_HMR_0158_REV [cytosol] => butyryl-CoA [mitochondria] + L-carnitine [cytosol] | several | - | TAFAZZIN | -
HMR_0158_REVNo5: (reversible) (No5) | 0.00038389 prot_Q6P1A2 [extracellular] + pmet_HMR_0158_REV [cytosol] => butyryl-CoA [mitochondria] + L-carnitine [cytosol] | several | - | LPCAT3 | -
HMR_0158_REVNo6: (reversible) (No6) | 1.8519e-05 prot_Q92604 [extracellular] + pmet_HMR_0158_REV [cytosol] => butyryl-CoA [mitochondria] + L-carnitine [cytosol] | several | - | LPGAT1 | -
HMR_0158_REVNo7: (reversible) (No7) | 1.8519e-05 prot_Q96N66 [extracellular] + pmet_HMR_0158_REV [cytosol] => butyryl-CoA [mitochondria] + L-carnitine [cytosol] | several | - | MBOAT7 | -
HMR_0158_REVNo8: (reversible) (No8) | 1.8519e-05 prot_Q5FWF5 [extracellular] + pmet_HMR_0158_REV [cytosol] => butyryl-CoA [mitochondria] + L-carnitine [cytosol] | several | - | ESCO1 | -
HMR_0158_REVNo9: (reversible) (No9) | 1.8519e-05 prot_Q6ZWT7 [extracellular] + pmet_HMR_0158_REV [cytosol] => butyryl-CoA [mitochondria] + L-carnitine [cytosol] | several | - | MBOAT2 | -
HMR_0158_REVNo10: (reversible) (No10) | 7.0146e-07 prot_P00533 [extracellular] + pmet_HMR_0158_REV [cytosol] => butyryl-CoA [mitochondria] + L-carnitine [cytosol] | several | - | EGFR | -
HMR_0158_REVNo11: (reversible) (No11) | 5.0413e-07 prot_Q9NWU1 [extracellular] + pmet_HMR_0158_REV [cytosol] => butyryl-CoA [mitochondria] + L-carnitine [cytosol] | several | - | OXSM | -
HMR_0158_REVNo12: (reversible) (No12) | 1.8519e-05 prot_Q9NRZ7 [extracellular] + pmet_HMR_0158_REV [cytosol] => butyryl-CoA [mitochondria] + L-carnitine [cytosol] | several | - | AGPAT3 | -
HMR_0158_REVNo13: (reversible) (No13) | 5.0413e-07 prot_O00400 [extracellular] + pmet_HMR_0158_REV [cytosol] => butyryl-CoA [mitochondria] + L-carnitine [cytosol] | several | - | SLC33A1 | -
HMR_0158_REVNo14: (reversible) (No14) | 1.8519e-05 prot_Q9H5J4 [extracellular] + pmet_HMR_0158_REV [cytosol] => butyryl-CoA [mitochondria] + L-carnitine [cytosol] | several | - | ELOVL6 | -
HMR_0158_REVNo15: (reversible) (No15) | 1.8519e-05 prot_Q56NI9 [extracellular] + pmet_HMR_0158_REV [cytosol] => butyryl-CoA [mitochondria] + L-carnitine [cytosol] | several | - | ESCO2 | -
HMR_0158_REVNo16: (reversible) (No16) | 0.00038389 prot_Q643R3 [extracellular] + pmet_HMR_0158_REV [cytosol] => butyryl-CoA [mitochondria] + L-carnitine [cytosol] | several | - | LPCAT4 | -
HMR_0158_REVNo17: (reversible) (No17) | 2.0966e-06 prot_O43820 [extracellular] + pmet_HMR_0158_REV [cytosol] => butyryl-CoA [mitochondria] + L-carnitine [cytosol] | several | - | HYAL3 | -
HMR_0225No2: (No2) | 4.6296e-05 prot_Q6PCB7 [extracellular] + pmet_HMR_0225 [extracellular] => palmitolate [cytosol] | several | - | SLC27A1 | -
HMR_0225No3: (No3) | 4.6296e-05 prot_Q5K4L6 [extracellular] + pmet_HMR_0225 [extracellular] => palmitolate [cytosol] | several | - | SLC27A3 | -
HMR_0225No4: (No4) | 4.6296e-05 prot_Q01469 [extracellular] + pmet_HMR_0225 [extracellular] => palmitolate [cytosol] | several | - | FABP5 | -
HMR_0225No5: (No5) | 4.6296e-05 prot_Q6P1M0 [extracellular] + pmet_HMR_0225 [extracellular] => palmitolate [cytosol] | several | - | SLC27A4 | -
HMR_0239: HMR 0239 | ATP [cytosol] + H2O [cytosol] + margaric acid [cytosol] => ADP [cytosol] + H+ [cytosol] + margaric acid [extracellular] + Pi [cytosol] | several | - | ABCA1 | -
arm_HMR_0236: (arm) | margaric acid => pmet_HMR_0236 | extracellular | - | FABP3 or SLC27A1 or SLC27A3 or FABP5 or SLC27A4 | -
HMR_0236No1: (No1) | 4.6296e-05 prot_P05413 [extracellular] + pmet_HMR_0236 [extracellular] => margaric acid [cytosol] | several | - | FABP3 | -
HMR_0236No2: (No2) | 4.6296e-05 prot_Q6PCB7 [extracellular] + pmet_HMR_0236 [extracellular] => margaric acid [cytosol] | several | - | SLC27A1 | -
HMR_0236No3: (No3) | 4.6296e-05 prot_Q5K4L6 [extracellular] + pmet_HMR_0236 [extracellular] => margaric acid [cytosol] | several | - | SLC27A3 | -
HMR_0236No4: (No4) | 4.6296e-05 prot_Q01469 [extracellular] + pmet_HMR_0236 [extracellular] => margaric acid [cytosol] | several | - | FABP5 | -
HMR_0236No5: (No5) | 4.6296e-05 prot_Q6P1M0 [extracellular] + pmet_HMR_0236 [extracellular] => margaric acid [cytosol] | several | - | SLC27A4 | -
HMR_0253: HMR 0253 | ATP [cytosol] + H2O [cytosol] + stearate [cytosol] => ADP [cytosol] + H+ [cytosol] + Pi [cytosol] + stearate [extracellular] | several | - | ABCA1 | -
arm_HMR_0248: (arm) | stearate => pmet_HMR_0248 | extracellular | - | FABP3 or SLC27A1 or SLC27A3 or FABP5 or SLC27A4 | -
HMR_0248No1: (No1) | 0.0044803 prot_P05413 [extracellular] + pmet_HMR_0248 [extracellular] => stearate [cytosol] | several | - | FABP3 | -
HMR_0248No2: (No2) | 0.0044803 prot_Q6PCB7 [extracellular] + pmet_HMR_0248 [extracellular] => stearate [cytosol] | several | - | SLC27A1 | -
HMR_0248No3: (No3) | 0.0044803 prot_Q5K4L6 [extracellular] + pmet_HMR_0248 [extracellular] => stearate [cytosol] | several | - | SLC27A3 | -
HMR_0248No4: (No4) | 0.0044803 prot_Q01469 [extracellular] + pmet_HMR_0248 [extracellular] => stearate [cytosol] | several | - | FABP5 | -
HMR_0248No5: (No5) | 0.0044803 prot_Q6P1M0 [extracellular] + pmet_HMR_0248 [extracellular] => stearate [cytosol] | several | - | SLC27A4 | -
arm_HMR_8941: (arm) | Na+ + stearate => pmet_HMR_8941 | extracellular | - | SLC27A1 or SLC27A3 or SLC27A4 | -
HMR_8941No1: (No1) | 0.0044803 prot_Q6PCB7 [extracellular] + pmet_HMR_8941 [extracellular] => Na+ [cytosol] + stearate [cytosol] | several | - | SLC27A1 | -
HMR_8941No2: (No2) | 0.0044803 prot_Q5K4L6 [extracellular] + pmet_HMR_8941 [extracellular] => Na+ [cytosol] + stearate [cytosol] | several | - | SLC27A3 | -
HMR_8941No3: (No3) | 0.0044803 prot_Q6P1M0 [extracellular] + pmet_HMR_8941 [extracellular] => Na+ [cytosol] + stearate [cytosol] | several | - | SLC27A4 | -
HMR_0265 | ATP [cytosol] + H2O [cytosol] + oleate [cytosol] => ADP [cytosol] + H+ [cytosol] + oleate [extracellular] + Pi [cytosol] | several | - | ABCA1 | -
arm_HMR_0262: (arm) | oleate => pmet_HMR_0262 | extracellular | - | FABP3 or SLC27A1 or SLC27A3 or FABP5 or SLC27A4 | -
HMR_0262No1: (No1) | 4.6296e-05 prot_P05413 [extracellular] + pmet_HMR_0262 [extracellular] => oleate [cytosol] | several | - | FABP3 | -
HMR_0262No2: (No2) | 4.6296e-05 prot_Q6PCB7 [extracellular] + pmet_HMR_0262 [extracellular] => oleate [cytosol] | several | - | SLC27A1 | -
HMR_0262No3: (No3) | 4.6296e-05 prot_Q5K4L6 [extracellular] + pmet_HMR_0262 [extracellular] => oleate [cytosol] | several | - | SLC27A3 | -
HMR_0262No4: (No4) | 4.6296e-05 prot_Q01469 [extracellular] + pmet_HMR_0262 [extracellular] => oleate [cytosol] | several | - | FABP5 | -
HMR_0262No5: (No5) | 4.6296e-05 prot_Q6P1M0 [extracellular] + pmet_HMR_0262 [extracellular] => oleate [cytosol] | several | - | SLC27A4 | -
arm_HMR_8940: (arm) | Na+ + oleate => pmet_HMR_8940 | extracellular | - | SLC27A1 or SLC27A3 or SLC27A4 | -
HMR_8940No1: (No1) | 4.6296e-05 prot_Q6PCB7 [extracellular] + pmet_HMR_8940 [extracellular] => Na+ [cytosol] + oleate [cytosol] | several | - | SLC27A1 | -
HMR_8940No2: (No2) | 4.6296e-05 prot_Q5K4L6 [extracellular] + pmet_HMR_8940 [extracellular] => Na+ [cytosol] + oleate [cytosol] | several | - | SLC27A3 | -
HMR_8940No3: (No3) | 4.6296e-05 prot_Q6P1M0 [extracellular] + pmet_HMR_8940 [extracellular] => Na+ [cytosol] + oleate [cytosol] | several | - | SLC27A4 | -
OLEICFATPtcNo1: Uptake of Octadecenoate (No1) | ATP [cytosol] + CoA [cytosol] + oleate [extracellular] + 4.6296e-05 prot_Q6P1M0 [extracellular] => AMP [cytosol] + oleoyl-CoA [cytosol] + PPi [cytosol] | several | - | SLC27A4 | -
HMR_0281: HMR 0281 | ATP [cytosol] + H2O [cytosol] + nonadecylic acid [cytosol] => ADP [cytosol] + H+ [cytosol] + nonadecylic acid [extracellular] + Pi [cytosol] | several | - | ABCA1 | -
arm_HMR_0278: (arm) | nonadecylic acid => pmet_HMR_0278 | extracellular | - | FABP3 or SLC27A1 or SLC27A3 or FABP5 or SLC27A4 | -
HMR_0278No1: (No1) | 4.6296e-05 prot_P05413 [extracellular] + pmet_HMR_0278 [extracellular] => nonadecylic acid [cytosol] | several | - | FABP3 | -
HMR_0278No2: (No2) | 4.6296e-05 prot_Q6PCB7 [extracellular] + pmet_HMR_0278 [extracellular] => nonadecylic acid [cytosol] | several | - | SLC27A1 | -
HMR_0278No3: (No3) | 4.6296e-05 prot_Q5K4L6 [extracellular] + pmet_HMR_0278 [extracellular] => nonadecylic acid [cytosol] | several | - | SLC27A3 | -
HMR_0278No4: (No4) | 4.6296e-05 prot_Q01469 [extracellular] + pmet_HMR_0278 [extracellular] => nonadecylic acid [cytosol] | several | - | FABP5 | -
HMR_0278No5: (No5) | 4.6296e-05 prot_Q6P1M0 [extracellular] + pmet_HMR_0278 [extracellular] => nonadecylic acid [cytosol] | several | - | SLC27A4 | -
HMR_0307: HMR 0307 | ATP [cytosol] + H2O [cytosol] + mead acid [cytosol] => ADP [cytosol] + H+ [cytosol] + mead acid [extracellular] + Pi [cytosol] | several | - | ABCA1 | -
arm_HMR_0304: (arm) | mead acid => pmet_HMR_0304 | extracellular | - | FABP3 or SLC27A1 or SLC27A3 or FABP5 or SLC27A4 | -
HMR_0304No1: (No1) | 4.6296e-05 prot_P05413 [extracellular] + pmet_HMR_0304 [extracellular] => mead acid [cytosol] | several | - | FABP3 | -
HMR_0304No2: (No2) | 4.6296e-05 prot_Q6PCB7 [extracellular] + pmet_HMR_0304 [extracellular] => mead acid [cytosol] | several | - | SLC27A1 | -
HMR_0304No3: (No3) | 4.6296e-05 prot_Q5K4L6 [extracellular] + pmet_HMR_0304 [extracellular] => mead acid [cytosol] | several | - | SLC27A3 | -
HMR_0304No4: (No4) | 4.6296e-05 prot_Q01469 [extracellular] + pmet_HMR_0304 [extracellular] => mead acid [cytosol] | several | - | FABP5 | -
HMR_0304No5: (No5) | 4.6296e-05 prot_Q6P1M0 [extracellular] + pmet_HMR_0304 [extracellular] => mead acid [cytosol] | several | - | SLC27A4 | -
HMR_0329: HMR 0329 | ATP [cytosol] + H2O [cytosol] + tricosanoic acid [cytosol] => ADP [cytosol] + H+ [cytosol] + Pi [cytosol] + tricosanoic acid [extracellular] | several | - | ABCA1 | -
arm_HMR_0326: (arm) | tricosanoic acid => pmet_HMR_0326 | extracellular | - | FABP3 or SLC27A1 or SLC27A3 or FABP5 or SLC27A4 | -
HMR_0326No1: (No1) | 4.6296e-05 prot_P05413 [extracellular] + pmet_HMR_0326 [extracellular] => tricosanoic acid [cytosol] | several | - | FABP3 | -
HMR_0326No2: (No2) | 4.6296e-05 prot_Q6PCB7 [extracellular] + pmet_HMR_0326 [extracellular] => tricosanoic acid [cytosol] | several | - | SLC27A1 | -
HMR_0326No3: (No3) | 4.6296e-05 prot_Q5K4L6 [extracellular] + pmet_HMR_0326 [extracellular] => tricosanoic acid [cytosol] | several | - | SLC27A3 | -
HMR_0326No4: (No4) | 4.6296e-05 prot_Q01469 [extracellular] + pmet_HMR_0326 [extracellular] => tricosanoic acid [cytosol] | several | - | FABP5 | -
HMR_0326No5: (No5) | 4.6296e-05 prot_Q6P1M0 [extracellular] + pmet_HMR_0326 [extracellular] => tricosanoic acid [cytosol] | several | - | SLC27A4 | -
HMR_0339 | ATP [cytosol] + H2O [cytosol] + nervonic acid [cytosol] => ADP [cytosol] + H+ [cytosol] + nervonic acid [extracellular] + Pi [cytosol] | several | - | ABCA1 | -
arm_HMR_0336: (arm) | nervonic acid => pmet_HMR_0336 | extracellular | - | FABP3 or SLC27A1 or SLC27A3 or FABP5 or SLC27A4 | -
HMR_0336No1: (No1) | 4.6296e-05 prot_P05413 [extracellular] + pmet_HMR_0336 [extracellular] => nervonic acid [cytosol] | several | - | FABP3 | -
HMR_0336No2: (No2) | 4.6296e-05 prot_Q6PCB7 [extracellular] + pmet_HMR_0336 [extracellular] => nervonic acid [cytosol] | several | - | SLC27A1 | -
HMR_0336No3: (No3) | 4.6296e-05 prot_Q5K4L6 [extracellular] + pmet_HMR_0336 [extracellular] => nervonic acid [cytosol] | several | - | SLC27A3 | -
HMR_0336No4: (No4) | 4.6296e-05 prot_Q01469 [extracellular] + pmet_HMR_0336 [extracellular] => nervonic acid [cytosol] | several | - | FABP5 | -
HMR_0336No5: (No5) | 4.6296e-05 prot_Q6P1M0 [extracellular] + pmet_HMR_0336 [extracellular] => nervonic acid [cytosol] | several | - | SLC27A4 | -
arm_HMR_8947: (arm) | Na+ + nervonic acid => pmet_HMR_8947 | extracellular | - | SLC27A1 or SLC27A3 or SLC27A4 | -
HMR_8947No1: (No1) | 4.6296e-05 prot_Q6PCB7 [extracellular] + pmet_HMR_8947 [extracellular] => Na+ [cytosol] + nervonic acid [cytosol] | several | - | SLC27A1 | -
HMR_8947No2: (No2) | 4.6296e-05 prot_Q5K4L6 [extracellular] + pmet_HMR_8947 [extracellular] => Na+ [cytosol] + nervonic acid [cytosol] | several | - | SLC27A3 | -
HMR_8947No3: (No3) | 4.6296e-05 prot_Q6P1M0 [extracellular] + pmet_HMR_8947 [extracellular] => Na+ [cytosol] + nervonic acid [cytosol] | several | - | SLC27A4 | -
arm_NRVNCABCt: Transport of 15-Tetracosenoate, Diffusion (arm) | ATP [cytosol] + H2O [cytosol] + nervonic acid [extracellular] => pmet_NRVNCABCt [cytosol] | several | - | SLC27A5 or SLC27A1 or SLC27A3 or SLC27A4 | -
NRVNCABCtNo1: Transport of 15-Tetracosenoate, Diffusion (No1) | 0.00017815 prot_Q9Y2P5 [extracellular] + pmet_NRVNCABCt [cytosol] => ADP [cytosol] + H+ [cytosol] + nervonic acid [cytosol] + Pi [cytosol] | several | - | SLC27A5 | -
NRVNCABCtNo2: Transport of 15-Tetracosenoate, Diffusion (No2) | 4.6296e-05 prot_Q6PCB7 [extracellular] + pmet_NRVNCABCt [cytosol] => ADP [cytosol] + H+ [cytosol] + nervonic acid [cytosol] + Pi [cytosol] | several | - | SLC27A1 | -
NRVNCABCtNo3: Transport of 15-Tetracosenoate, Diffusion (No3) | 4.6296e-05 prot_Q5K4L6 [extracellular] + pmet_NRVNCABCt [cytosol] => ADP [cytosol] + H+ [cytosol] + nervonic acid [cytosol] + Pi [cytosol] | several | - | SLC27A3 | -
NRVNCABCtNo4: Transport of 15-Tetracosenoate, Diffusion (No4) | 4.6296e-05 prot_Q6P1M0 [extracellular] + pmet_NRVNCABCt [cytosol] => ADP [cytosol] + H+ [cytosol] + nervonic acid [cytosol] + Pi [cytosol] | several | - | SLC27A4 | -
HMR_0347: HMR 0347 | ATP [cytosol] + H2O [cytosol] + ximenic acid [cytosol] => ADP [cytosol] + H+ [cytosol] + Pi [cytosol] + ximenic acid [extracellular] | several | - | ABCA1 | -
arm_HMR_0344: (arm) | ximenic acid => pmet_HMR_0344 | extracellular | - | FABP3 or SLC27A1 or SLC27A3 or FABP5 or SLC27A4 | -
HMR_0344No1: (No1) | 4.6296e-05 prot_P05413 [extracellular] + pmet_HMR_0344 [extracellular] => ximenic acid [cytosol] | several | - | FABP3 | -
HMR_0344No2: (No2) | 4.6296e-05 prot_Q6PCB7 [extracellular] + pmet_HMR_0344 [extracellular] => ximenic acid [cytosol] | several | - | SLC27A1 | -
HMR_0344No3: (No3) | 4.6296e-05 prot_Q5K4L6 [extracellular] + pmet_HMR_0344 [extracellular] => ximenic acid [cytosol] | several | - | SLC27A3 | -
HMR_0344No4: (No4) | 4.6296e-05 prot_Q01469 [extracellular] + pmet_HMR_0344 [extracellular] => ximenic acid [cytosol] | several | - | FABP5 | -
HMR_0344No5: (No5) | 4.6296e-05 prot_Q6P1M0 [extracellular] + pmet_HMR_0344 [extracellular] => ximenic acid [cytosol] | several | - | SLC27A4 | -
HMR_0351 | ATP [cytosol] + H2O [cytosol] + linolenate [cytosol] => ADP [cytosol] + H+ [cytosol] + linolenate [extracellular] + Pi [cytosol] | several | - | ABCA1 | -
arm_HMR_0348: (arm) | linolenate => pmet_HMR_0348 | extracellular | - | FABP3 or SLC27A1 or SLC27A3 or FABP5 or SLC27A4 | -
HMR_0348No1: (No1) | 4.6296e-05 prot_P05413 [extracellular] + pmet_HMR_0348 [extracellular] => linolenate [cytosol] | several | - | FABP3 | -
HMR_0348No2: (No2) | 4.6296e-05 prot_Q6PCB7 [extracellular] + pmet_HMR_0348 [extracellular] => linolenate [cytosol] | several | - | SLC27A1 | -
HMR_0348No3: (No3) | 4.6296e-05 prot_Q5K4L6 [extracellular] + pmet_HMR_0348 [extracellular] => linolenate [cytosol] | several | - | SLC27A3 | -
HMR_0348No4: (No4) | 4.6296e-05 prot_Q01469 [extracellular] + pmet_HMR_0348 [extracellular] => linolenate [cytosol] | several | - | FABP5 | -
HMR_0348No5: (No5) | 4.6296e-05 prot_Q6P1M0 [extracellular] + pmet_HMR_0348 [extracellular] => linolenate [cytosol] | several | - | SLC27A4 | -
HMR_0359: HMR 0359 | ATP [cytosol] + H2O [cytosol] + omega-3-arachidonic acid [cytosol] => ADP [cytosol] + H+ [cytosol] + omega-3-arachidonic acid [extracellular] + Pi [cytosol] | several | - | ABCA1 | -
arm_HMR_0356: (arm) | omega-3-arachidonic acid => pmet_HMR_0356 | extracellular | - | FABP3 or SLC27A1 or SLC27A3 or FABP5 or SLC27A4 | -
HMR_0356No1: (No1) | 4.6296e-05 prot_P05413 [extracellular] + pmet_HMR_0356 [extracellular] => omega-3-arachidonic acid [cytosol] | several | - | FABP3 | -
HMR_0356No2: (No2) | 4.6296e-05 prot_Q6PCB7 [extracellular] + pmet_HMR_0356 [extracellular] => omega-3-arachidonic acid [cytosol] | several | - | SLC27A1 | -
HMR_0356No3: (No3) | 4.6296e-05 prot_Q5K4L6 [extracellular] + pmet_HMR_0356 [extracellular] => omega-3-arachidonic acid [cytosol] | several | - | SLC27A3 | -
HMR_0356No4: (No4) | 4.6296e-05 prot_Q01469 [extracellular] + pmet_HMR_0356 [extracellular] => omega-3-arachidonic acid [cytosol] | several | - | FABP5 | -
HMR_0356No5: (No5) | 4.6296e-05 prot_Q6P1M0 [extracellular] + pmet_HMR_0356 [extracellular] => omega-3-arachidonic acid [cytosol] | several | - | SLC27A4 | -
HMR_0444 | glycerol [cytosol] => glycerol [extracellular] | several | - | AQP3 | -
H2OGLYAQPt: Water And Glycerol Transport by Aqp | glycerol [extracellular] + H2O [extracellular] => glycerol [cytosol] + H2O [cytosol] | several | - | AQP3 | -
HMR_0446 | glycerol [cytosol] => glycerol [mitochondria] | several | - | - | -
HMR_0446_REV: (reversible) | glycerol [mitochondria] => glycerol [cytosol] | several | - | - | -
H2OGLYAQPt_REV: Water And Glycerol Transport by Aqp (reversible) | glycerol [cytosol] + H2O [cytosol] => glycerol [extracellular] + H2O [extracellular] | several | - | AQP3 | -
HMR_0444_REV: (reversible) | glycerol [extracellular] => glycerol [cytosol] | several | - | AQP3 | -
HMR_0770: HMR 0770 | glucosylceramide pool [cytosol] => glucosylceramide pool [extracellular] | several | - | GLTP | -
HMR_0770_REV: (reversible) | glucosylceramide pool [extracellular] => glucosylceramide pool [cytosol] | several | - | GLTP | -
HMR_0769: HMR 0769 | glucosylceramide pool [cytosol] => glucosylceramide pool [lysosome] | several | - | - | -
HMR_0769_REV: (reversible) | glucosylceramide pool [lysosome] => glucosylceramide pool [cytosol] | several | - | - | -
HMR_8146 | glucosylceramide pool [cytosol] => glucosylceramide pool [Golgi apparatus] | several | - | CERT1 | -
HMR_8146_REV: (reversible) | glucosylceramide pool [Golgi apparatus] => glucosylceramide pool [cytosol] | several | - | CERT1 | -
HMR_0768 | glucosylceramide pool [cytosol] => glucosylceramide pool [endoplasmic reticulum] | several | - | CERT1 | -
HMR_1911 | ATP [cytosol] + cholesterol [cytosol] + H2O [cytosol] => ADP [cytosol] + cholesterol [extracellular] + H+ [cytosol] + Pi [cytosol] | several | - | ABCA1 | -
HMR_3959 | O2- [cytosol] => O2- [extracellular] | several | - | - | -
HMR_3959_REV: (reversible) | O2- [extracellular] => O2- [cytosol] | several | - | - | -
HMR_8414 | O2- [cytosol] => O2- [peroxisome] | several | - | - | -
HMR_8414_REV: (reversible) | O2- [peroxisome] => O2- [cytosol] | several | - | - | -
HMR_8412 | O2- [cytosol] => O2- [nucleus] | several | - | - | -
HMR_8412_REV: (reversible) | O2- [nucleus] => O2- [cytosol] | several | - | - | -
HMR_4321 | fructose [cytosol] => fructose [extracellular] | several | - | SLC2A11 or SLC2A8 | -
HMR_4321_REV: (reversible) | fructose [extracellular] => fructose [cytosol] | several | - | SLC2A11 or SLC2A8 | -
HMR_4721 | Na+ [extracellular] + pantothenate [extracellular] => Na+ [cytosol] + pantothenate [cytosol] | several | - | SLC5A6 | -
PNTOte_REV: Transport of (R)-Pantothenate (reversible) | pantothenate [cytosol] => pantothenate [extracellular] | several | - | - | -
HMR_8930 | ATP [cytosol] + H2O [cytosol] + 2 Na+ [extracellular] + pantothenate [extracellular] => ADP [cytosol] + H+ [cytosol] + 2 Na+ [cytosol] + pantothenate [cytosol] + Pi [cytosol] | several | - | SLC5A6 | -
HMR_9607 | 2 Na+ [extracellular] + pantothenate [extracellular] => 2 Na+ [cytosol] + pantothenate [cytosol] | several | - | SLC5A6 | -
PNTOt5: Pantothenate Sodium Symporter Ii | ATP [cytosol] + H2O [cytosol] + Na+ [extracellular] + pantothenate [extracellular] => ADP [cytosol] + H+ [cytosol] + Na+ [cytosol] + pantothenate [cytosol] + Pi [cytosol] | several | - | SLC5A6 | -
PNTOte: Transport of (R)-Pantothenate | pantothenate [extracellular] => pantothenate [cytosol] | several | - | - | -
HMR_4847 | adenine [cytosol] => adenine [extracellular] | several | - | SLC29A2 | -
HMR_4847_REV: (reversible) | adenine [extracellular] => adenine [cytosol] | several | - | SLC29A2 | -
HMR_4848 | hypoxanthine [cytosol] => hypoxanthine [extracellular] | several | - | SLC29A2 | -
HMR_4848_REV: (reversible) | hypoxanthine [extracellular] => hypoxanthine [cytosol] | several | - | SLC29A2 | -
HMR_4858 | galactose [cytosol] => galactose [extracellular] | several | - | SLC2A3 or SLC2A1 or SLC2A8 or SLC2A10 | -
HMR_4858_REV: (reversible) | galactose [extracellular] => galactose [cytosol] | several | - | SLC2A3 or SLC2A1 or SLC2A8 or SLC2A10 | -
HMR_4861 | inositol [cytosol] => inositol [extracellular] | several | - | SLC2A13 | -
HMR_8911 | inositol [extracellular] + Na+ [extracellular] => inositol [cytosol] + Na+ [cytosol] | several | - | SLC5A3 | -
HMR_8912 | inositol [extracellular] + 2 Na+ [extracellular] => inositol [cytosol] + 2 Na+ [cytosol] | several | - | SLC5A3 | -
HMR_9611 | H+ [extracellular] + inositol [extracellular] => H+ [cytosol] + inositol [cytosol] | several | - | SLC2A13 | -
HMR_4861_REV: (reversible) | inositol [extracellular] => inositol [cytosol] | several | - | SLC2A13 | -
HMR_4882 | uracil [cytosol] => uracil [extracellular] | several | - | SLC29A2 | -
HMR_4882_REV: (reversible) | uracil [extracellular] => uracil [cytosol] | several | - | SLC29A2 | -
HMR_4947 | UTP [cytosol] => UTP [extracellular] | several | - | - | -
HMR_4947_REV: (reversible) | UTP [extracellular] => UTP [cytosol] | several | - | - | -
arm_HMR_7796: (arm) | UTP => pmet_HMR_7796 | cytosol | - | (NUP160 and NUP133 and NUP37 and NUP98 and NUP107 and NUP43 and NUP85) or NUP50 or NUP188 or NUP93 or NUP88 or NUP155 or NUP153 or NUP214 or NUP210 or NUP42 or NUP54 or NUP58 or RANBP2 or NUP205 or NUP35 or NUP62CL or NUP62 or LENG9 | -